AGORA2 Streptococcus mutans TCI 70: Galactose metabolism
Organism: Streptococcus mutans TCI 70
11 reactions and 17 genes.

1. 6-phospho-beta-galactosidase (6PGALSZ), EC 3.2.1.85
   H2O + Lactose 6-phosphate <=> 6-Phospho-D-galactose + D-glucose  (cytosol)

2. 6-phospho-beta-galactosidase (6PGALSZ2i), EC 3.2.1.85
   H2O + Lactose 6-phosphate <=> 6-Phospho-D-galactose + beta D-glucose  (cytosol)
   Genes: WP_002263058.1 or K59_RS0106510

3. galactose-6-phosphate isomerase (GAL6PI), EC 5.3.1.26
   6-Phospho-D-galactose <=> D-Tagatose 6-phosphate  (cytosol)
   Genes: K59_RS0106540 or K59_RS0106535

4. 2-dehydro-3-deoxy-6-phosphogalactonate aldolase (DDPGALA), EC 4.1.2.21
   2-Dehydro-3-deoxy-D-galactonate 6-phosphate <=> Glyceraldehyde 3-phosphate + Pyruvate  (cytosol)
   Genes: folB [WP_002262834.1] or K59_RS0104220

5. Tagatose-bisphosphate aldolase (TGBPA), EC 4.1.2.40
   D-Tagatose 1,6-biphosphate <=> Dihydroxyacetone phosphate + Glyceraldehyde 3-phosphate  (cytosol)
   Genes: K59_RS0100505 or K59_RS0106525

6. Galactokinase (GALK), EC 2.7.1.6
   ATP + D-Galactose => ADP + D-galactopyranose 1-phosphate + H+  (cytosol)
   Genes: WP_019319660.1 or K59_RS0103885

7. Galactose-1-Phosphate Uridylyltransferase (GALT), EC 2.7.7.10, 2.7.7.64
   D-galactopyranose 1-phosphate + H+ + UTP <=> Diphosphate + UDP-D-galactose(2-)  (cytosol)
   Genes: K59_RS0103890 or WP_002282715.1

8. UDPglucose 4-Epimerase (UDPG4E), EC 5.1.3.2
   UDPglucose <=> UDP-D-galactose(2-)  (cytosol)
   Genes: K59_RS0103895 or K59_RS0109000

9. UDPglucose-Hexose-1-Phosphate Uridylyltransferase (UGLT), EC 2.7.7.12
   D-galactopyranose 1-phosphate + UDPglucose <=> D-Glucose 1-phosphate + UDP-D-galactose(2-)  (cytosol)

10. UTP-Glucose-1-Phosphate Uridylyltransferase (GALU), EC 2.7.7.9
   D-Glucose 1-phosphate + H+ + UTP <=> Diphosphate + UDPglucose  (cytosol)
   Genes: K59_RS0101300 or WP_019322472.1

11. 1,4-Lactone hydroxyacylhydrolase (LHAH)
   1,4-Lactone + H2O <=> 4-Hydroxyacid + H+  (cytosol)
   Genes: WP_002271739.1

Genes: WP_002263058.1, K59_RS0106510, folB, K59_RS0104220, K59_RS0106540, K59_RS0106535, WP_019319660.1, K59_RS0103885, K59_RS0103890, WP_002282715.1, K59_RS0101300, WP_019322472.1, WP_002271739.1, K59_RS0100505, K59_RS0106525, K59_RS0103895, K59_RS0109000